Transport in Thermotoga profunda AZM34c06
Subsystem of KBase model GCF_000828675.1, a genome-scale metabolic model of Thermotoga profunda AZM34c06. It holds 48 reactions and 64 genes.
The model file names no subsystems; reactions are grouped by the subsystem or pathway that their identifiers have in BiGG, VMH, KEGG or MetaCyc, so a group may be only a fragment of its pathway.

reaction | equation | compartment | EC | gene rule | PMID
Transport of dicarboxylates, extracellular | H+ [extracellular space] + Fumarate [extracellular space] <-> H+ [cytosol] + Fumarate [cytosol] | several | 2.A.56.-.- | TSP02S_RS02910 | -
Transport of succinate, extracellular | Succinate [extracellular space] + H+ [extracellular space] <-> Succinate [cytosol] + H+ [cytosol] | several | 2.A.56.-.- | TSP02S_RS02910 | -
Lead (Pb+2) ABC transporter | H2O [cytosol] + ATP [cytosol] + Pb [cytosol] -> ADP [cytosol] + Phosphate [cytosol] + H+ [cytosol] + Pb [extracellular space] | several | - | TSP02S_RS09305 and TSP02S_RS09205 | -
oligopeptide-transporting ATPase | H2O [cytosol] + ATP [cytosol] + L-alanylglycine [extracellular space] -> ADP [cytosol] + Phosphate [cytosol] + H+ [cytosol] + L-alanylglycine [cytosol] | several | 3.6.3.23, 3.A.1.5.- | (TSP02S_RS01660 and TSP02S_RS06330 and TSP02S_RS07225 and TSP02S_RS06060 and TSP02S_RS06380 and TSP02S_RS03000 and TSP02S_RS08850 and TSP02S_RS04230 and TSP02S_RS07840 and TSP02S_RS07825 and TSP02S_RS05655) or (TSP02S_RS08840 and TSP02S_RS07815 and TSP02S_RS01000 and TSP02S_RS06340 and TSP02S_RS07855) or (TSP02S_RS05660 and TSP02S_RS04235 and TSP02S_RS03005 and TSP02S_RS08845 and TSP02S_RS07820 and TSP02S_RS07835 and TSP02S_RS06335) or (TSP02S_RS04255 and TSP02S_RS06080 and TSP02S_RS05680) or (TSP02S_RS06350 and TSP02S_RS01010 and TSP02S_RS03025 and TSP02S_RS09685 and TSP02S_RS08825 and TSP02S_RS07845 and TSP02S_RS03020 and TSP02S_RS01640) | -
Dipeptide transport via ABC system (ala-thr) | H2O [cytosol] + ATP [cytosol] + ala-L-Thr-L [extracellular space] -> ADP [cytosol] + Phosphate [cytosol] + H+ [cytosol] + ala-L-Thr-L [cytosol] | several | 3.A.1.5.- | (TSP02S_RS01660 and TSP02S_RS06330 and TSP02S_RS07225 and TSP02S_RS06060 and TSP02S_RS06380 and TSP02S_RS03000 and TSP02S_RS08850 and TSP02S_RS04230 and TSP02S_RS07840 and TSP02S_RS07825 and TSP02S_RS05655) or (TSP02S_RS08840 and TSP02S_RS07815 and TSP02S_RS01000 and TSP02S_RS06340 and TSP02S_RS07855) or (TSP02S_RS05660 and TSP02S_RS04235 and TSP02S_RS08845 and TSP02S_RS07820 and TSP02S_RS03005 and TSP02S_RS07835 and TSP02S_RS06335) or (TSP02S_RS04255 and TSP02S_RS06080 and TSP02S_RS05680) or (TSP02S_RS06350 and TSP02S_RS01010 and TSP02S_RS03025 and TSP02S_RS09685 and TSP02S_RS08825 and TSP02S_RS07845 and TSP02S_RS03020 and TSP02S_RS01640) | -
phosphate ABC transporter permease protein | PPi [cytosol] + H+ [cytosol] -> PPi [extracellular space] + H+ [extracellular space] | several | - | TSP02S_RS08235 and TSP02S_RS04265 | -
Dipeptide transport via ABC system (ala-glu) | H2O [cytosol] + ATP [cytosol] + ala-L-glu-L [extracellular space] -> ADP [cytosol] + Phosphate [cytosol] + H+ [cytosol] + ala-L-glu-L [cytosol] | several | 3.A.1.5.- | (TSP02S_RS01660 and TSP02S_RS06330 and TSP02S_RS07225 and TSP02S_RS06060 and TSP02S_RS06380 and TSP02S_RS03000 and TSP02S_RS08850 and TSP02S_RS04230 and TSP02S_RS07840 and TSP02S_RS07825 and TSP02S_RS05655) or (TSP02S_RS08840 and TSP02S_RS07815 and TSP02S_RS01000 and TSP02S_RS06340 and TSP02S_RS07855) or (TSP02S_RS05660 and TSP02S_RS04235 and TSP02S_RS08845 and TSP02S_RS07820 and TSP02S_RS03005 and TSP02S_RS07835 and TSP02S_RS06335) or (TSP02S_RS04255 and TSP02S_RS06080 and TSP02S_RS05680) or (TSP02S_RS06350 and TSP02S_RS01010 and TSP02S_RS03025 and TSP02S_RS09685 and TSP02S_RS08825 and TSP02S_RS07845 and TSP02S_RS03020 and TSP02S_RS01640) | -
chromate transport out via proton antiport | H+ [extracellular space] + chromate [cytosol] <-> H+ [cytosol] + chromate [extracellular space] | several | 2.A.51.-.- | TSP02S_RS06100 and TSP02S_RS06105 | -
oligopeptide-transporting ATPase | H2O [cytosol] + ATP [cytosol] + Cys-Gly [extracellular space] -> ADP [cytosol] + Phosphate [cytosol] + H+ [cytosol] + Cys-Gly [cytosol] | several | 3.6.3.23, 3.A.1.5.- | (TSP02S_RS01660 and TSP02S_RS06330 and TSP02S_RS07225 and TSP02S_RS06060 and TSP02S_RS06380 and TSP02S_RS03000 and TSP02S_RS08850 and TSP02S_RS04230 and TSP02S_RS07840 and TSP02S_RS07825 and TSP02S_RS05655) or (TSP02S_RS08840 and TSP02S_RS07815 and TSP02S_RS01000 and TSP02S_RS06340 and TSP02S_RS07855) or (TSP02S_RS05660 and TSP02S_RS04235 and TSP02S_RS08845 and TSP02S_RS07820 and TSP02S_RS03005 and TSP02S_RS07835 and TSP02S_RS06335) or (TSP02S_RS04255 and TSP02S_RS06080 and TSP02S_RS05680) or (TSP02S_RS06350 and TSP02S_RS01010 and TSP02S_RS03025 and TSP02S_RS09685 and TSP02S_RS08825 and TSP02S_RS07845 and TSP02S_RS03020 and TSP02S_RS01640) | -
hexanesulfonate transport via ABC system | H2O [cytosol] + ATP [cytosol] + hexanesulfonate [extracellular space] -> ADP [cytosol] + Phosphate [cytosol] + H+ [cytosol] + hexanesulfonate [cytosol] | several | - | TSP02S_RS01400 | -
oligopeptide-transporting ATPase | H2O [cytosol] + ATP [cytosol] + Gly-Met [extracellular space] -> ADP [cytosol] + Phosphate [cytosol] + H+ [cytosol] + Gly-Met [cytosol] | several | 3.6.3.23, 3.A.1.5.- | (TSP02S_RS01660 and TSP02S_RS06330 and TSP02S_RS07225 and TSP02S_RS06060 and TSP02S_RS06380 and TSP02S_RS03000 and TSP02S_RS08850 and TSP02S_RS04230 and TSP02S_RS07840 and TSP02S_RS07825 and TSP02S_RS05655) or (TSP02S_RS08840 and TSP02S_RS07815 and TSP02S_RS01000 and TSP02S_RS06340 and TSP02S_RS07855) or (TSP02S_RS05660 and TSP02S_RS04235 and TSP02S_RS03005 and TSP02S_RS08845 and TSP02S_RS07820 and TSP02S_RS07835 and TSP02S_RS06335) or (TSP02S_RS04255 and TSP02S_RS06080 and TSP02S_RS05680) or (TSP02S_RS06350 and TSP02S_RS01010 and TSP02S_RS03025 and TSP02S_RS09685 and TSP02S_RS08825 and TSP02S_RS07845 and TSP02S_RS03020 and TSP02S_RS01640) | -
Transport of citrate, extracellular | H+ [extracellular space] + Citrate [extracellular space] <-> H+ [cytosol] + Citrate [cytosol] | several | 2.A.1.6.- | TSP02S_RS10220 | -
oligopeptide-transporting ATPase | H2O [cytosol] + ATP [cytosol] + ala-L-asp-L [extracellular space] -> ADP [cytosol] + Phosphate [cytosol] + H+ [cytosol] + ala-L-asp-L [cytosol] | several | 3.6.3.23, 3.A.1.5.- | (TSP02S_RS01660 and TSP02S_RS06330 and TSP02S_RS07225 and TSP02S_RS06060 and TSP02S_RS06380 and TSP02S_RS03000 and TSP02S_RS08850 and TSP02S_RS04230 and TSP02S_RS07840 and TSP02S_RS07825 and TSP02S_RS05655) or (TSP02S_RS08840 and TSP02S_RS07815 and TSP02S_RS01000 and TSP02S_RS06340 and TSP02S_RS07855) or (TSP02S_RS05660 and TSP02S_RS04235 and TSP02S_RS08845 and TSP02S_RS03005 and TSP02S_RS07820 and TSP02S_RS07835 and TSP02S_RS06335) or (TSP02S_RS04255 and TSP02S_RS06080 and TSP02S_RS05680) or (TSP02S_RS06350 and TSP02S_RS01010 and TSP02S_RS03025 and TSP02S_RS09685 and TSP02S_RS08825 and TSP02S_RS07845 and TSP02S_RS03020 and TSP02S_RS01640) | -
Gly-Phe ABC transporters | H2O [cytosol] + ATP [cytosol] + Gly-Phe [extracellular space] -> ADP [cytosol] + Phosphate [cytosol] + H+ [cytosol] + Gly-Phe [cytosol] | several | 3.A.1.5.- | (TSP02S_RS01660 and TSP02S_RS06330 and TSP02S_RS07225 and TSP02S_RS06060 and TSP02S_RS06380 and TSP02S_RS03000 and TSP02S_RS08850 and TSP02S_RS04230 and TSP02S_RS07840 and TSP02S_RS07825 and TSP02S_RS05655) or (TSP02S_RS08840 and TSP02S_RS07815 and TSP02S_RS01000 and TSP02S_RS06340 and TSP02S_RS07855) or (TSP02S_RS05660 and TSP02S_RS04235 and TSP02S_RS07820 and TSP02S_RS08845 and TSP02S_RS03005 and TSP02S_RS07835 and TSP02S_RS06335) or (TSP02S_RS04255 and TSP02S_RS06080 and TSP02S_RS05680) or (TSP02S_RS06350 and TSP02S_RS01010 and TSP02S_RS03025 and TSP02S_RS09685 and TSP02S_RS08825 and TSP02S_RS07845 and TSP02S_RS03020 and TSP02S_RS01640) | -
Gly-Cys ABC transporters | H2O [cytosol] + ATP [cytosol] + Gly-Cys [extracellular space] -> ADP [cytosol] + Phosphate [cytosol] + H+ [cytosol] + Gly-Cys [cytosol] | several | 3.A.1.5.- | (TSP02S_RS01660 and TSP02S_RS06330 and TSP02S_RS07225 and TSP02S_RS06060 and TSP02S_RS06380 and TSP02S_RS03000 and TSP02S_RS08850 and TSP02S_RS04230 and TSP02S_RS07840 and TSP02S_RS07825 and TSP02S_RS05655) or (TSP02S_RS08840 and TSP02S_RS07815 and TSP02S_RS01000 and TSP02S_RS06340 and TSP02S_RS07855) or (TSP02S_RS05660 and TSP02S_RS04235 and TSP02S_RS08845 and TSP02S_RS07820 and TSP02S_RS03005 and TSP02S_RS07835 and TSP02S_RS06335) or (TSP02S_RS04255 and TSP02S_RS06080 and TSP02S_RS05680) or (TSP02S_RS06350 and TSP02S_RS01010 and TSP02S_RS03025 and TSP02S_RS09685 and TSP02S_RS08825 and TSP02S_RS07845 and TSP02S_RS03020 and TSP02S_RS01640) | -
oligopeptide-transporting ATPase | H2O [cytosol] + ATP [cytosol] + Gly-Gln [extracellular space] -> ADP [cytosol] + Phosphate [cytosol] + H+ [cytosol] + Gly-Gln [cytosol] | several | 3.6.3.23, 3.A.1.5.- | (TSP02S_RS01660 and TSP02S_RS06330 and TSP02S_RS07225 and TSP02S_RS06060 and TSP02S_RS06380 and TSP02S_RS03000 and TSP02S_RS08850 and TSP02S_RS04230 and TSP02S_RS07840 and TSP02S_RS07825 and TSP02S_RS05655) or (TSP02S_RS08840 and TSP02S_RS07815 and TSP02S_RS01000 and TSP02S_RS06340 and TSP02S_RS07855) or (TSP02S_RS05660 and TSP02S_RS04235 and TSP02S_RS03005 and TSP02S_RS08845 and TSP02S_RS07820 and TSP02S_RS07835 and TSP02S_RS06335) or (TSP02S_RS04255 and TSP02S_RS06080 and TSP02S_RS05680) or (TSP02S_RS06350 and TSP02S_RS01010 and TSP02S_RS03025 and TSP02S_RS09685 and TSP02S_RS08825 and TSP02S_RS07845 and TSP02S_RS03020 and TSP02S_RS01640) | -
ATP phosphohydrolase (vitamin B12-importing) | H2O [cytosol] + ATP [cytosol] + Vitamin B12r [extracellular space] -> ADP [cytosol] + Phosphate [cytosol] + H+ [cytosol] + Vitamin B12r [cytosol] | several | 3.6.3.33 | TSP02S_RS05195 and TSP02S_RS05200 and TSP02S_RS05205 | -
Mg2+-importing ATPase | H2O [cytosol] + ATP [cytosol] + Mg [extracellular space] -> ADP [cytosol] + Phosphate [cytosol] + H+ [cytosol] + Mg [cytosol] | several | 3.6.3.2, 7.2.2.m | - | -
monosaccharide-transporting ATPase | H2O [cytosol] + ATP [cytosol] + Thyminose [extracellular space] -> ADP [cytosol] + Phosphate [cytosol] + H+ [cytosol] + Thyminose [cytosol] | several | 3.6.3.17 | TSP02S_RS06695 and TSP02S_RS09390 and TSP02S_RS09735 and TSP02S_RS09430 and TSP02S_RS09730 and TSP02S_RS02450 and TSP02S_RS02120 and TSP02S_RS02470 and TSP02S_RS09395 and TSP02S_RS00530 | -
Arsenate transporter | Arsenate [cytosol] -> Arsenate [extracellular space] | several | - | TSP02S_RS05720 and TSP02S_RS01075 | -
Inorganic phosphate transporter | Phosphate [cytosol] + H+ [cytosol] -> Phosphate [extracellular space] + H+ [extracellular space] | several | 2.A.20.-.- | TSP02S_RS08235 and TSP02S_RS04265 | -
Gly-Try ABC transporters | H2O [cytosol] + ATP [cytosol] + Gly-Tyr [extracellular space] -> ADP [cytosol] + Phosphate [cytosol] + H+ [cytosol] + Gly-Tyr [cytosol] | several | 3.A.1.5.- | (TSP02S_RS01660 and TSP02S_RS06330 and TSP02S_RS07225 and TSP02S_RS06060 and TSP02S_RS06380 and TSP02S_RS03000 and TSP02S_RS08850 and TSP02S_RS04230 and TSP02S_RS07840 and TSP02S_RS07825 and TSP02S_RS05655) or (TSP02S_RS08840 and TSP02S_RS07815 and TSP02S_RS01000 and TSP02S_RS06340 and TSP02S_RS07855) or (TSP02S_RS05660 and TSP02S_RS04235 and TSP02S_RS08845 and TSP02S_RS07820 and TSP02S_RS03005 and TSP02S_RS07835 and TSP02S_RS06335) or (TSP02S_RS04255 and TSP02S_RS06080 and TSP02S_RS05680) or (TSP02S_RS06350 and TSP02S_RS01010 and TSP02S_RS03025 and TSP02S_RS09685 and TSP02S_RS08825 and TSP02S_RS07845 and TSP02S_RS03020 and TSP02S_RS01640) | -
Proton sodium antiport | H+ [cytosol] + Na+ [extracellular space] <-> H+ [extracellular space] + Na+ [cytosol] | several | - | TSP02S_RS00270 or TSP02S_RS00270 | -
chlorideion transport out via diffusion | Cl- [cytosol] <-> Cl- [extracellular space] | several | - | TSP02S_RS09440 | -
oligopeptide-transporting ATPase | H2O [cytosol] + ATP [cytosol] + Ala-Leu [extracellular space] -> ADP [cytosol] + Phosphate [cytosol] + H+ [cytosol] + Ala-Leu [cytosol] | several | 3.6.3.23, 3.A.1.5.- | (TSP02S_RS01660 and TSP02S_RS06330 and TSP02S_RS07225 and TSP02S_RS06060 and TSP02S_RS06380 and TSP02S_RS03000 and TSP02S_RS08850 and TSP02S_RS04230 and TSP02S_RS07840 and TSP02S_RS07825 and TSP02S_RS05655) or (TSP02S_RS08840 and TSP02S_RS07815 and TSP02S_RS01000 and TSP02S_RS06340 and TSP02S_RS07855) or (TSP02S_RS05660 and TSP02S_RS04235 and TSP02S_RS08845 and TSP02S_RS07820 and TSP02S_RS03005 and TSP02S_RS07835 and TSP02S_RS06335) or (TSP02S_RS04255 and TSP02S_RS06080 and TSP02S_RS05680) or (TSP02S_RS06350 and TSP02S_RS01010 and TSP02S_RS03025 and TSP02S_RS09685 and TSP02S_RS08825 and TSP02S_RS07845 and TSP02S_RS03020 and TSP02S_RS01640) | -
nitrate-transporting ATPase | H2O [cytosol] + ATP [cytosol] + Nitrate [extracellular space] -> ADP [cytosol] + Phosphate [cytosol] + H+ [cytosol] + Nitrate [cytosol] | several | 3.6.3.26, 7.3.2.e | TSP02S_RS01390 | -
cysteate transport via ABC system | H2O [cytosol] + ATP [cytosol] + L-Cysteate [extracellular space] -> ADP [cytosol] + Phosphate [cytosol] + H+ [cytosol] + L-Cysteate [cytosol] | several | - | TSP02S_RS01400 | -
oligopeptide-transporting ATPase | H2O [cytosol] + ATP [cytosol] + gly-asp-L [extracellular space] -> ADP [cytosol] + Phosphate [cytosol] + H+ [cytosol] + gly-asp-L [cytosol] | several | 3.6.3.23 | (TSP02S_RS01660 and TSP02S_RS06330 and TSP02S_RS07225 and TSP02S_RS06060 and TSP02S_RS06380 and TSP02S_RS03000 and TSP02S_RS08850 and TSP02S_RS04230 and TSP02S_RS07840 and TSP02S_RS07825 and TSP02S_RS05655) or (TSP02S_RS08840 and TSP02S_RS07815 and TSP02S_RS01000 and TSP02S_RS06340 and TSP02S_RS07855) or (TSP02S_RS05660 and TSP02S_RS04235 and TSP02S_RS03005 and TSP02S_RS08845 and TSP02S_RS07820 and TSP02S_RS07835 and TSP02S_RS06335) or (TSP02S_RS04255 and TSP02S_RS06080 and TSP02S_RS05680) or (TSP02S_RS06350 and TSP02S_RS01010 and TSP02S_RS03025 and TSP02S_RS09685 and TSP02S_RS08825 and TSP02S_RS07845 and TSP02S_RS03020 and TSP02S_RS01640) | -
MOPS transport via ABC system | H2O [cytosol] + ATP [cytosol] + MOPS [extracellular space] -> ADP [cytosol] + Phosphate [cytosol] + H+ [cytosol] + MOPS [cytosol] | several | - | TSP02S_RS01400 | -
Hypoxanthine ion-coupled transport | H+ [extracellular space] + HYXN [extracellular space] <-> H+ [cytosol] + HYXN [cytosol] | several | - | TSP02S_RS03035 | -
Dipeptide transport via ABC system (gly-pro-L) | H2O [cytosol] + ATP [cytosol] + gly-pro-L [extracellular space] -> ADP [cytosol] + Phosphate [cytosol] + H+ [cytosol] + gly-pro-L [cytosol] | several | 3.A.1.5.- | (TSP02S_RS01660 and TSP02S_RS06330 and TSP02S_RS07225 and TSP02S_RS06060 and TSP02S_RS06380 and TSP02S_RS03000 and TSP02S_RS08850 and TSP02S_RS04230 and TSP02S_RS07840 and TSP02S_RS07825 and TSP02S_RS05655) or (TSP02S_RS08840 and TSP02S_RS07815 and TSP02S_RS01000 and TSP02S_RS06340 and TSP02S_RS07855) or (TSP02S_RS05660 and TSP02S_RS04235 and TSP02S_RS08845 and TSP02S_RS07820 and TSP02S_RS03005 and TSP02S_RS07835 and TSP02S_RS06335) or (TSP02S_RS04255 and TSP02S_RS06080 and TSP02S_RS05680) or (TSP02S_RS06350 and TSP02S_RS01010 and TSP02S_RS03025 and TSP02S_RS09685 and TSP02S_RS08825 and TSP02S_RS07845 and TSP02S_RS03020 and TSP02S_RS01640) | -
D-ribose transport out via ABC system | H2O [cytosol] + ATP [cytosol] + D-Ribose [cytosol] -> ADP [cytosol] + Phosphate [cytosol] + H+ [cytosol] + D-Ribose [extracellular space] | several | 3.A.1.2.- | TSP02S_RS06695 and TSP02S_RS09390 and TSP02S_RS09735 and TSP02S_RS09430 and TSP02S_RS09730 and TSP02S_RS02450 and TSP02S_RS02120 and TSP02S_RS02470 and TSP02S_RS09395 and TSP02S_RS00530 | -
Gly-Leu ABC transporters | H2O [cytosol] + ATP [cytosol] + Gly-Leu [extracellular space] -> ADP [cytosol] + Phosphate [cytosol] + H+ [cytosol] + Gly-Leu [cytosol] | several | 3.A.1.5.- | (TSP02S_RS01660 and TSP02S_RS06330 and TSP02S_RS07225 and TSP02S_RS06060 and TSP02S_RS06380 and TSP02S_RS03000 and TSP02S_RS08850 and TSP02S_RS04230 and TSP02S_RS07840 and TSP02S_RS07825 and TSP02S_RS05655) or (TSP02S_RS08840 and TSP02S_RS07815 and TSP02S_RS01000 and TSP02S_RS06340 and TSP02S_RS07855) or (TSP02S_RS05660 and TSP02S_RS04235 and TSP02S_RS07820 and TSP02S_RS03005 and TSP02S_RS08845 and TSP02S_RS07835 and TSP02S_RS06335) or (TSP02S_RS04255 and TSP02S_RS06080 and TSP02S_RS05680) or (TSP02S_RS06350 and TSP02S_RS01010 and TSP02S_RS03025 and TSP02S_RS09685 and TSP02S_RS08825 and TSP02S_RS07845 and TSP02S_RS03020 and TSP02S_RS01640) | -
Biotin ABC transporter | H2O [cytosol] + ATP [cytosol] + BIOT [extracellular space] -> ADP [cytosol] + Phosphate [cytosol] + H+ [cytosol] + BIOT [cytosol] | several | - | TSP02S_RS03365 | -
O2 transport via diffusion | O2 [extracellular space] <-> O2 [cytosol] | several | - | - | -
Vitamin ABC transport | H2O [cytosol] + ATP [cytosol] + Vitamin B12 [extracellular space] -> ADP [cytosol] + Phosphate [cytosol] + H+ [cytosol] + Vitamin B12 [cytosol] | several | - | TSP02S_RS05195 and TSP02S_RS05200 and TSP02S_RS05205 | -
Dipeptide transport via ABC system (gly-glu) | H2O [cytosol] + ATP [cytosol] + gly-glu-L [extracellular space] -> ADP [cytosol] + Phosphate [cytosol] + H+ [cytosol] + gly-glu-L [cytosol] | several | - | (TSP02S_RS01660 and TSP02S_RS06330 and TSP02S_RS07225 and TSP02S_RS06060 and TSP02S_RS06380 and TSP02S_RS03000 and TSP02S_RS08850 and TSP02S_RS04230 and TSP02S_RS07840 and TSP02S_RS07825 and TSP02S_RS05655) or (TSP02S_RS08840 and TSP02S_RS07815 and TSP02S_RS01000 and TSP02S_RS06340 and TSP02S_RS07855) or (TSP02S_RS05660 and TSP02S_RS04235 and TSP02S_RS03005 and TSP02S_RS07820 and TSP02S_RS08845 and TSP02S_RS07835 and TSP02S_RS06335) or (TSP02S_RS04255 and TSP02S_RS06080 and TSP02S_RS05680) or (TSP02S_RS06350 and TSP02S_RS01010 and TSP02S_RS03025 and TSP02S_RS09685 and TSP02S_RS08825 and TSP02S_RS07845 and TSP02S_RS03020 and TSP02S_RS01640) | -
oligopeptide-transporting ATPase | H2O [cytosol] + ATP [cytosol] + Ala-Gln [extracellular space] -> ADP [cytosol] + Phosphate [cytosol] + H+ [cytosol] + Ala-Gln [cytosol] | several | 3.6.3.23, 3.A.1.5.- | (TSP02S_RS01660 and TSP02S_RS06330 and TSP02S_RS07225 and TSP02S_RS06060 and TSP02S_RS06380 and TSP02S_RS03000 and TSP02S_RS08850 and TSP02S_RS04230 and TSP02S_RS07840 and TSP02S_RS07825 and TSP02S_RS05655) or (TSP02S_RS08840 and TSP02S_RS07815 and TSP02S_RS01000 and TSP02S_RS06340 and TSP02S_RS07855) or (TSP02S_RS05660 and TSP02S_RS04235 and TSP02S_RS03005 and TSP02S_RS07820 and TSP02S_RS08845 and TSP02S_RS07835 and TSP02S_RS06335) or (TSP02S_RS04255 and TSP02S_RS06080 and TSP02S_RS05680) or (TSP02S_RS06350 and TSP02S_RS01010 and TSP02S_RS03025 and TSP02S_RS09685 and TSP02S_RS08825 and TSP02S_RS07845 and TSP02S_RS03020 and TSP02S_RS01640) | -
Uracil permease | H+ [extracellular space] + Uracil [extracellular space] <-> H+ [cytosol] + Uracil [cytosol] | several | 2.A.40.-.- | TSP02S_RS07790 | -
Dipeptide transport via ABC system (met-ala) | H2O [cytosol] + ATP [cytosol] + met-L-ala-L [extracellular space] -> ADP [cytosol] + Phosphate [cytosol] + H+ [cytosol] + met-L-ala-L [cytosol] | several | 3.A.1.5.- | (TSP02S_RS01660 and TSP02S_RS06330 and TSP02S_RS07225 and TSP02S_RS06060 and TSP02S_RS06380 and TSP02S_RS03000 and TSP02S_RS08850 and TSP02S_RS04230 and TSP02S_RS07840 and TSP02S_RS07825 and TSP02S_RS05655) or (TSP02S_RS08840 and TSP02S_RS07815 and TSP02S_RS01000 and TSP02S_RS06340 and TSP02S_RS07855) or (TSP02S_RS05660 and TSP02S_RS04235 and TSP02S_RS07820 and TSP02S_RS08845 and TSP02S_RS03005 and TSP02S_RS07835 and TSP02S_RS06335) or (TSP02S_RS04255 and TSP02S_RS06080 and TSP02S_RS05680) or (TSP02S_RS06350 and TSP02S_RS01010 and TSP02S_RS03025 and TSP02S_RS09685 and TSP02S_RS08825 and TSP02S_RS07845 and TSP02S_RS03020 and TSP02S_RS01640) | -
Dipeptide transport via ABC system (gly-asn) | H2O [cytosol] + ATP [cytosol] + gly-asn-L [extracellular space] -> ADP [cytosol] + Phosphate [cytosol] + H+ [cytosol] + gly-asn-L [cytosol] | several | 3.A.1.5.- | (TSP02S_RS01660 and TSP02S_RS06330 and TSP02S_RS07225 and TSP02S_RS06060 and TSP02S_RS06380 and TSP02S_RS03000 and TSP02S_RS08850 and TSP02S_RS04230 and TSP02S_RS07840 and TSP02S_RS07825 and TSP02S_RS05655) or (TSP02S_RS08840 and TSP02S_RS07815 and TSP02S_RS01000 and TSP02S_RS06340 and TSP02S_RS07855) or (TSP02S_RS05660 and TSP02S_RS04235 and TSP02S_RS08845 and TSP02S_RS07820 and TSP02S_RS03005 and TSP02S_RS07835 and TSP02S_RS06335) or (TSP02S_RS04255 and TSP02S_RS06080 and TSP02S_RS05680) or (TSP02S_RS06350 and TSP02S_RS01010 and TSP02S_RS03025 and TSP02S_RS09685 and TSP02S_RS08825 and TSP02S_RS07845 and TSP02S_RS03020 and TSP02S_RS01640) | -
oligopeptide-transporting ATPase | H2O [cytosol] + ATP [cytosol] + Ala-His [extracellular space] -> ADP [cytosol] + Phosphate [cytosol] + H+ [cytosol] + Ala-His [cytosol] | several | 3.6.3.23, 3.A.1.5.- | (TSP02S_RS01660 and TSP02S_RS06330 and TSP02S_RS07225 and TSP02S_RS06060 and TSP02S_RS06380 and TSP02S_RS03000 and TSP02S_RS08850 and TSP02S_RS04230 and TSP02S_RS07840 and TSP02S_RS07825 and TSP02S_RS05655) or (TSP02S_RS08840 and TSP02S_RS07815 and TSP02S_RS01000 and TSP02S_RS06340 and TSP02S_RS07855) or (TSP02S_RS05660 and TSP02S_RS04235 and TSP02S_RS03005 and TSP02S_RS08845 and TSP02S_RS07820 and TSP02S_RS07835 and TSP02S_RS06335) or (TSP02S_RS04255 and TSP02S_RS06080 and TSP02S_RS05680) or (TSP02S_RS06350 and TSP02S_RS01010 and TSP02S_RS03025 and TSP02S_RS09685 and TSP02S_RS08825 and TSP02S_RS07845 and TSP02S_RS03020 and TSP02S_RS01640) | -
CO2 transporter via diffusion | CO2 [extracellular space] <-> CO2 [cytosol] | several | - | - | -
sulfate transport in via proton symport | Sulfate [extracellular space] + H+ [extracellular space] -> Sulfate [cytosol] + H+ [cytosol] | several | 2.A.53.-.- | - | -
cobalt transport in/out via permease (no H+) | Co2+ [extracellular space] -> Co2+ [cytosol] | several | - | - | -
ammonium transport out via K+ antiport | NH3 [extracellular space] + K+ [cytosol] -> NH3 [cytosol] + K+ [extracellular space] | several | - | - | -
Copper transport via ABC system | H2O [cytosol] + ATP [cytosol] + Cu2+ [extracellular space] -> ADP [cytosol] + Phosphate [cytosol] + Cu2+ [cytosol] + H+ [cytosol] | several | - | TSP02S_RS09305 and TSP02S_RS09205 | -
Copper-transporting ATPase | H2O [cytosol] + ATP [cytosol] + Cu2+ [cytosol] -> ADP [cytosol] + Phosphate [cytosol] + Cu2+ [extracellular space] + H+ [cytosol] | several | 3.6.3.-, 3.6.3.4, 3.A.3.-.- | TSP02S_RS09305 and TSP02S_RS09205 | -